Citric Acid Cycle in Peptoniphilus grossensis ph5
Subsystem of EMBL GEMs Peptoniphilus grossensis ph5, a genome-scale metabolic model of Peptoniphilus grossensis ph5. It holds 3 reactions and 5 genes.
The model file names no subsystems; reactions are grouped by the subsystem or pathway that their identifiers have in BiGG, VMH, KEGG or MetaCyc, so a group may be only a fragment of its pathway.

1. Citrate lyase (CITL), EC 4.1.3.6
   Citrate -> Acetate + Oxaloacetate  (cytosol)
   Genes: citF [WP_019125207_1] and citE [WP_019125208_1] and citD [WP_019125209_1]

2. Malate dehydrogenase (MDH), EC 1.1.1.37
   L-Malate + NAD+ <-> H+ + NADH + Oxaloacetate  (cytosol)
   Genes: HGPG_RS08050 [WP_019125564_1]

3. Isocitrate dehydrogenase (NADP) (ICDHyr), EC 1.1.1.42
   Isocitrate + NADP+ <-> 2-Oxoglutarate + CO2 + NADPH  (cytosol)
   Genes: HGPG_RS06300 [WP_019125215_1]